MetaCyc:purine deoxyribonucleosides salvage in an organism or community that the file does not name
Subsystem of Model Exported from COBRA Toolbox (emilpaulitz/PCM), a genome-scale metabolic model of an organism or community that the file does not name. It holds 3 reactions and 3 genes.

1. ATP:dAMP phosphotransferase (R01547), EC 2.7.4.3
   Adenosine 5-triphosphate + dAMP ⇌ Adenosine 5-diphosphate + dADP  (chloroplast)
   Genes: LOC109825736 or LOC109836682

2. ATP:dADP phosphotransferase (R01137), EC 2.7.4.6
   Adenosine 5-triphosphate + dADP → Adenosine 5-diphosphate + dATP  (chloroplast)
   Genes: LOC109836689

3. ATP:dGDP phosphotransferase (R01857), EC 2.7.4.6
   Adenosine 5-triphosphate + H+, proton + dGDP → Adenosine 5-diphosphate + dGTP  (chloroplast)
   Genes: LOC109836689

Genes: LOC109836689, LOC109825736, LOC109836682